C_scindens_ATCC35704 (cumbof/muODE): pinoresinol degradation
Organism: an organism or community that the file does not name
6 reactions and 1 gene.

1. 3-oxoadipate:NAD+ oxidoreductase (rxn02141_c0), EC 1.3.1.32
   H+ + NADH + Maleylacetate → NAD + 3-Oxoadipate  (cytosol)
   Genes: CP036170_1_2215
   KEGG R02988; MetaNetX MNXR107871

2. 3-oxoadipate:NADP+ oxidoreductase (rxn02142_c0), EC 1.3.1.32
   H+ + NADPH + Maleylacetate → NADP + 3-Oxoadipate  (cytosol)
   Genes: CP036170_1_2215
   KEGG R02989; MetaNetX MNXR107872

3. vanillin:NAD oxidoreductase (rxn03969_c0), EC 1.2.1.67
   H2O + NAD + Vanillin → 2 H+ + NADH + Vanillate  (cytosol)
   Genes: CP036170_1_2215
   KEGG R05699; MetaNetX MNXR105208

4. G6PDH1 (rxn10902_c0), EC 1.2.1.67
   NAD + D-glucose-6-phosphate → H+ + NADH + 6-phospho-D-glucono-1-5-lactone  (cytosol)
   Genes: CP036170_1_2215
   KEGG R10520; MetaNetX MNXR99906

5. Vanillin: NAD oxidoreductase (34dhbald) (rxn12681_c0), EC 1.2.1.67
   H2O + NAD + Protocatechualdehyde ⇌ H+ + NADH + Protocatechuate  (cytosol)
   Genes: CP036170_1_2215

6. maleylacetate reductase (rxn16086_c0), EC 1.3.1.32
   H+ + NADH + 5-Methylmaleylacetate → NAD + 2-Methyl-3-oxoadipate  (cytosol)
   Genes: CP036170_1_2215